W289_S348.asm1 (Gibbons-Lab/2023_cdiff_venturelli): genome-scale metabolic model of an organism or community that the file does not name
File W289_S348.asm1.xml.gz in the GitHub repository Gibbons-Lab/2023_cdiff_venturelli.
Description: This model was built with CarveMe version 1.5.2

The model has 1486 reactions, 1046 metabolites and 914 genes. Metabolites by compartment: cytosol 723, extracellular space 197, periplasm 126.
The model file names no subsystems; reactions are grouped by the subsystem or pathway that their identifiers have in BiGG, VMH, KEGG or MetaCyc, so a group may be only a fragment of its pathway.

Subsystems (reactions, genes):
- Exchange and demand reactions: 201, 0
- Transport: 128, 163
- Cofactor and Prosthetic Group Biosynthesis: 91, 76
- Transport, Inner Membrane: 90, 33
- Nucleotide Salvage Pathway: 69, 60
- Alternate Carbon Metabolism: 68, 71
- Glycerophospholipid metabolism: 61, 3
- Transport, Outer Membrane Porin: 34, 0
- Cell Envelope Biosynthesis: 32, 23
- Transport, extracellular: 31, 60
- Glycolysis / Gluconeogenesis: 29, 39
- Amino Acid Metabolism: 28, 4
- Murein Recycling: 25, 7
- Arginine and proline metabolism: 24, 29
- Purine and Pyrimidine Biosynthesis: 24, 24
- Inorganic Ion Transport and Metabolism: 23, 10
- Pyrimidine metabolism: 22, 11
- Butanoate metabolism: 18, 23
- Methionine Metabolism: 17, 17
- Valine, leucine, and isoleucine metabolism: 16, 16
- Pyruvate metabolism: 15, 32
- Pentose phosphate pathway: 14, 22
- Secondary transporters: 13, 20
- ATP-driven transport: 13, 24
- Histidine metabolism: 13, 16
- Purine metabolism: 12, 8
- Glycine and Serine Metabolism: 12, 14
- Tyrosine, Tryptophan, and Phenylalanine Metabolism: 12, 18
- Murein Biosynthesis: 12, 7
- Cysteine Metabolism: 11, 14
- Threonine and Lysine Metabolism: 11, 18
- Alternate Carbon and Nitrogen source, Amines and Polyamines Metabolism: 11, 2
- Fructose and mannose metabolism: 10, 10
- Transport of unknown mechanism: 10, 1
- Oxidative Phosphorylation: 10, 11
- Folate Metabolism: 9, 8
- Starch and sucrose metabolism: 8, 15
- Alanine, aspartate and glutamate metabolism: 7, 5
- Fatty Acid Degradation: 7, 5
- Citric Acid Cycle: 7, 9
- Alanine and Aspartate Metabolism: 6, 16
- Glycine, serine and threonine metabolism: 6, 9
- Stickland Reaction: 6, 8
- PEP-dependent transporter: 6, 32
- Transport, Outer Membrane: 6, 0
- Galactose metabolism: 6, 8
- Cofactor and Prosthetic Group Metabolism: 6, 5
- Metabolite Repair: 6, 1
- 4 hydroxyphenylacetate catabolism: 5, 1
- D-Arginine and D-ornithine metabolism: 5, 8
- Membrane Lipid Metabolism: 5, 9
- Reactions with no subsystem: 5, 2
- Amino acids and related molecules: 5, 2
- Phenylalanine, tyrosine and tryptophan biosynthesis: 5, 7
- Oxidoreduction of electron transfer metabolites: 5, 15
- Glutamate metabolism: 5, 13
- Glyoxylate and dicarboxylate metabolism: 5, 5
- Lipid Metabolism: 5, 2
- Leucine Fermentation: 5, 6
- Lysine biosynthesis: 4, 4
- PHAs Metabolism: 4, 0
- Vitamins and Cofactor Biosynthesis: 4, 0
- Vitamin B12 and protoheme metabolism: 4, 4
- Central Metabolism: 4, 2
- Nitrogen metabolism: 4, 4
- Carbohydrates and related molecules: 4, 2
- Pyrimidine catabolism: 4, 3
- Terpenoid backbone biosynthesis: 4, 3
- Mannan Metabolism: 4, 1
- Fatty Acid Metabolism: 3, 1
- Pantothenate and CoA biosynthesis: 3, 3
- Carbohydrate Metabolism: 3, 2
- Lipids: 3, 1
- Glycerolipid metabolism: 3, 5
- Valine, leucine and isoleucine degradation: 3, 4
- Fatty acid activation: 3, 1
- One carbon pool by folate: 3, 3
- Phosphonate and phosphate metabolism: 3, 6
- Aromatic Acid Breakdown: 2, 2
- Methylglyoxal Metabolism: 2, 1
- aminophosphonate metabolism: 2, 2
- Coenzymes and prosthetic groups: 2, 1
- Nicotinate and nicotinamide metabolism: 2, 1
- ROS Detoxification: 2, 2
- Sulfite metabolism: 2, 2
- Aromatic Compounds Degradation, Phenylacetyl CoA Catabolom: 2, 1
- Cholesterol metabolism: 2, 1
- Nitrite metabolism: 2, 2
- Tyrosine metabolism: 2, 1
- Anaplerotic Reactions: 2, 2
- Channel-type facilitator: 2, 9
- Biomass and maintenance functions: 2, 2
- TCA cycle: 2, 2
- Gluconeogenesis: 2, 0
- Ubiquinone and other terpenoid-quinone biosynthesis: 1, 0
- Transport, ABC system: 1, 1
- Cofactor and Prosthetic Group Biosynthesis, Thiamine Metabolism: 1, 0
- Energy Production and Conversion: 1, 1
- Riboflavin metabolism: 1, 1
- Vitamins & Cofactor Biosynthesis: 1, 0
- Nucleotides: 1, 1
- IMP Biosynthesis: 1, 1
- Lysine degradation: 1, 2
- Cell Envelope Biosynthesis, Cellulose Metabolism: 1, 1
- Other Amino Acid Metabolism: 1, 1
- Folate biosynthesis: 1, 2
- Energy Metabolism: 1, 1
- Methane metabolism: 1, 2
- Sulfur metabolism: 1, 0
- Iron uptake and metabolism: 1, 0
- Putative Transporters: 1, 1
- Glyoxylate Metabolism: 1, 1
- Glutathione metabolism: 1, 1
- Hydrogen production: 1, 0
- Citrate cycle (TCA cycle): 1, 1
- Polyprenyl Metabolism: 1, 0
- Fatty acid elongation: 1, 1
- Cysteine and methionine metabolism: 1, 3
- Nucleotide Metabolism: 1, 0
- NAD Metabolism: 1, 1
- Other: 1, 0
- Photorespiration/Glyoxylate Degredation: 1, 1
- Vitamin B6 metabolism: 1, 0
- CoA Biosynthesis: 1, 1
- Translation: 1, 0
- Thiamin Biosynthesis: 1, 0
- Thiamine metabolism: 1, 2
- Aminosugar metabolism: 1, 1
- Amino sugar and nucleotide sugar metabolism: 1, 1
- Aromatic Compound degradation: 1, 0

Biomass reaction Biomass reaction: 0.000223 10-Formyltetrahydrofolate + 0.513689 L-Alanine + 0.000223 S-Adenosyl-L-methionine + 0.295792 L-Arginine + 0.241055 L-Asparagine + 0.241055 L-Aspartate + 54.1248 ATP + 0.005205 Calcium + 0.005205 Chloride + 0.000576 Coenzyme A + 0.0001 Co2+ + 0.133508 CTP + 0.000709 Copper + 0.09158 L-Cysteine + 0.026166 DATP + 0.027017 DCTP + 0.027017 DGTP + 0.026166 DTTP + 0.000223 Flavin adenine dinucleotide oxidized + 0.006715 Fe2+ + 0.007808 Iron (Fe3+) + 0.26316 L-Glutamine + 0.26316 L-Glutamate + 0.612638 Glycine + 0.215096 GTP + 48.6015 H2O + 0.094738 L-Histidine + 0.290529 L-Isoleucine + 0.195193 Potassium + 0.450531 L-Leucine + 0.343161 L-Lysine + 0.153686 L-Methionine + 0.008675 Magnesium + 0.000223 5,10-Methylenetetrahydrofolate + 0.000691 Manganese + 0.0001 Menaquinol 8 + 0.001831 Nicotinamide adenine dinucleotide + 0.000447 Nicotinamide adenine dinucleotide phosphate + 0.185265 L-Phenylalanine + 0.221055 L-Proline + 0.000223 Pyridoxal 5'-phosphate + 0.000223 Riboflavin C17H20N4O6 + 0.215792 L-Serine + 0.004338 Sulfate + 0.000223 5,6,7,8-Tetrahydrofolate + 0.000223 Thiamine diphosphate + 0.253687 L-Threonine + 0.056843 L-Tryptophan + 0.137896 L-Tyrosine + 0.1 Undecaprenyl-diphospho-N-acetylmuramoyl-(N-acetylglucosamine)-L-ala-D-glu-meso-2,6-diaminopimeloyl-D-ala-D-ala + 0.144104 UTP + 0.423162 L-Valine + 0.000341 Zinc => 53.95 ADP + 53.95 H+ + 53.9457 Phosphate + 0.773903 Diphosphate